Galactose metabolism in Thermotoga maritima MSB8
Subsystem of Result_T_maritima_iTZ479 (ankueken/SCC), a genome-scale metabolic model of Thermotoga maritima MSB8. It holds 7 reactions and 7 genes.

reaction | equation | compartment | EC | gene rule | PMID
galactokinase | ATP + D-Galactose → ADP + alpha-D-Galactose 1-phosphate + H+ | cytosol | - | TM_1190 | -
galactose-1-phosphate uridylyltransferase | alpha-D-Galactose 1-phosphate + H+ + UTP ⇌ Diphosphate + UDPgalactose | cytosol | 2.7.7.10, 2.7.7.64 | TM_1191 or TM_0896 or TM_1191 or TM_0896 | -
UDPglucose 4-epimerase | UDPglucose ⇌ UDPgalactose | cytosol | 5.1.3.2 | TM_0509 | -
UTP-glucose-1-phosphate uridylyltransferase | D-Glucose 1-phosphate + H+ + UTP ⇌ Diphosphate + UDPglucose | cytosol | - | TM_0862 | -
UDPglucose 6-dehydrogenase | H2O + 2 NAD+ + UDPglucose → 3 H+ + 2 NADH + UDP-D-glucuronate | cytosol | 1.1.1.22 | TM_0583 | -
glucuronosyltransferase (tryptophanyl) | L-Tryptophan + UDP-D-glucuronate ⇌ tryptophanyl-beta-D-glucuronide + UDP | cytosol | - | - | -
beta-glucuronidase (tryptophanyl) | H2O + tryptophanyl-beta-D-glucuronide → D-Glucuronate + H+ + L-Tryptophan | cytosol | - | TM_1062 | -

Genes: TM_1190, TM_1191, TM_0896, TM_0862, TM_1062, TM_0509, TM_0583